Heme synthesis in Clostridium botulinum A str. ATCC 3502
Subsystem of AGORA 1.03 Clostridium botulinum A str. ATCC 3502, a genome-scale metabolic model of Clostridium botulinum A str. ATCC 3502. It holds 7 reactions and 4 genes.

reaction | equation | compartment | EC | gene rule | PMID
Ferrochelatase, Cytosol | Fe2+ + Protoporphyrin => 2 proton + Protoheme | cytosol | - | - | -
glutamate-1-semialdehyde aminotransferase | L-Glutamate 1-semialdehyde <=> 5-Amino-4-oxopentanoate | cytosol | 5.4.3.8 | - | -
Porphobilinogen Synthase | 2 5-Amino-4-oxopentanoate => 2 Water + proton + Porphobilinogen | cytosol | 4.2.1.24 | g.1398.peg.3298 | -
Hydroxymethylbilane Synthase | Water + 4 Porphobilinogen => Hydroxymethylbilane + 4 Ammonium | cytosol | 2.5.1.61, 4.3.1.8 | g.1398.peg.3021 | -
Uroporphyrinogen-Iii Synthase | Hydroxymethylbilane => Water + Uroporphyrinogen III | cytosol | 4.2.1.75 | g.1398.peg.3390 | -
Uroporphyrinogen Decarboxylase (Uroporphyrinogen Iii) | 4 proton + Uroporphyrinogen III => 4 carbon dioxide + Coproporphyrinogen III | cytosol | 4.1.1.37 | - | -
Coproporphyrinogen Oxidase (O2 Required) | Coproporphyrinogen III + 2 proton + O2 => 2 carbon dioxide + 2 Water + Protoporphyrinogen IX | cytosol | 1.3.3.3 | g.1398.peg.2337 | -